Fatty acid synthesis in an organism or community that the file does not name
Subsystem of GCF_964239715.1 (pascalaldo/bigg_models_data), a genome-scale metabolic model of an organism or community that the file does not name. It holds 4 reactions and 3 genes.
The model file names no subsystems; reactions are grouped by the subsystem or pathway that their identifiers have in BiGG, VMH, KEGG or MetaCyc, so a group may be only a fragment of its pathway.

1. Fatty acid biosynthesis (n-C14:1)
   Dodecanoyl-ACP (n-C12:0ACP) + 2 H+ + Malonyl-[acyl-carrier protein] + NADPH => Acyl carrier protein + CO2 + H2O + NADP+ + Cis-tetradec-7-enoyl-[acyl-carrier protein] (n-C14:1)  (cytosol)
   Genes: CLOINNGCF_964239715_10070
   MetaNetX MNXR99417

2. B-ketoacyl synthetase (octadecanoate), EC 2.3.1.41
   Acetyl-CoA + 23 H+ + 8 Malonyl CoA + 16 NADPH => 8 CO2 + 9 CoA + 7 H2O + 16 NADP+ + Octadecanoate (n-C18:0)  (cytosol)
   Genes: CLOINNGCF_964239715_05565 and CLOINNGCF_964239715_05570
   MetaNetX MNXR100911

3. B-ketoacyl synthetase (n-C18:1)
   Acetyl-CoA + 22 H+ + 8 Malonyl CoA + 15 NADPH => 8 CO2 + 9 CoA + 7 H2O + 15 NADP+ + Octadecenoate (n-C18:1)  (cytosol)
   Genes: CLOINNGCF_964239715_05565 and CLOINNGCF_964239715_05570
   MetaNetX MNXR100915

4. B-ketoacyl synthetase (n-C16:1)
   Acetyl-CoA + 19 H+ + 7 Malonyl CoA + 13 NADPH => 7 CO2 + 8 CoA + 6 H2O + Hexadecenoate (n-C16:1) + 13 NADP+  (cytosol)
   Genes: CLOINNGCF_964239715_05565 and CLOINNGCF_964239715_05570
   MetaNetX MNXR100923